Porphyrin and chlorophyll metabolism in Duodenibacillus massiliensis (metagenomic species pangenome msp_0414)
Subsystem of Gut microbiome atlas model msp_0414, a genome-scale metabolic model of Duodenibacillus massiliensis (metagenomic species pangenome msp_0414). It holds 15 reactions.
The model file names no subsystems; reactions are grouped by the subsystem or pathway that their identifiers have in BiGG, VMH, KEGG or MetaCyc, so a group may be only a fragment of its pathway.

1. 5-Aminolevulinate hydro-lyase(adding 5-aminolevulinate and (rxn00029), EC 4.2.1.24
   2 5-Aminolevulinate -> 2 H2O + H+ + Porphobilinogen  (cytosol)

2. Porphobilinogen ammonia-lyase (polymerizing) (rxn00060), EC 2.5.1.61, 4.3.1.8
   H2O + 4 Porphobilinogen -> 4 NH3 + Hydroxymethylbilane  (cytosol)

3. Hydroxymethylbilane hydro-lyase(cyclizing) (rxn02264), EC 4.2.1.75
   Hydroxymethylbilane <-> H2O + UroporphyrinogenIII  (cytosol)

4. S-Adenosyl-L-methionine:uroporphyrin-III C-methyltransferase (rxn02287), EC 2.1.1.107
   2 S-Adenosyl-L-methionine + UroporphyrinogenIII <-> 2 S-Adenosyl-homocysteine + 2 H+ + Precorrin 2  (cytosol)

5. S-Adenosyl-L-methionine:precorrin-3B C17-methyltransferase (rxn03513), EC 2.1.1.131
   S-Adenosyl-L-methionine + Precorrin 3B <-> S-Adenosyl-homocysteine + 2 H+ + Precorrin 4  (cytosol)

6. precorrin-3B C17-methyltransferase (rxn04047), EC 2.1.1.131
   S-Adenosyl-L-methionine + Cobalt-precorrin 3 <-> S-Adenosyl-homocysteine + H+ + Cobalt-precorrin 4  (cytosol)

7. Uroporphyrinogen-III carboxy-lyase (rxn02288), EC 4.1.1.37
   4 H+ + UroporphyrinogenIII <-> 4 CO2 + CoproporphyrinogenIII  (cytosol)

8. coproporphyrinogen-III:S-adenosyl-L-methionine (rxn04704), EC 1.3.99.22
   2 S-Adenosyl-L-methionine + CoproporphyrinogenIII <-> 2 CO2 + 2 L-Methionine + ProtoporphyrinogenIX + 2 5'-Deoxyadenosine  (cytosol)

9. Protoporphyrin ferro-lyase (rxn00224), EC 4.99.1.1
   Protoporphyrin + Fe2+ -> Heme + 2 H+  (cytosol)

10. (S)-4-Amino-5-oxopentanoate 4,5-aminomutase (rxn01629), EC 5.4.3.8
   5-Aminolevulinate <-> L-Glutamate1-semialdehyde  (cytosol)

11. L-glutamate-semialdehyde: NADP+ (rxn06591), EC 1.2.1.70
   NADPH + H+ + L-Glutamyl-tRNA-Glu <-> NADP + L-Glutamate1-semialdehyde + tRNA-Glu  (cytosol)

12. L-Glutamate:tRNA(Glu) ligase (AMP-forming) (rxn06937), EC 6.1.1.17, 6.1.1.24
   ATP + L-Glutamate + H+ + tRNA-Glu -> PPi + AMP + L-Glutamyl-tRNA-Glu  (cytosol)

13. Uroporphyrinogen I carboxy-lyase (rxn03384), EC 4.1.1.37
   4 H+ + UroporphyrinogenI <-> 4 CO2 + CoproporphyrinogenI  (cytosol)

14. adenosylcobyric acid synthase (glutamine-hydrolysing) (rxn03540), EC 6.3.5.10
   4 H2O + 4 ATP + 4 L-Glutamine + Adenosyl cobyrinate diamide <-> 4 ADP + 4 Phosphate + 4 L-Glutamate + 4 H+ + Adenosylcobyric acid  (cytosol)

15. cobaltochelatase (rxn10476), EC 6.6.1.2
   H2O + ATP + Co2+ + Hydrogenobyrinate diamide <-> ADP + Phosphate + 2 H+ + Cob(II)yrinate diamide  (cytosol)